Cardiolipin Biosynthesis CL(a-13:0/a-17:0/a-13:0/i-12:0) (SMP0044313, PW045217)

Organism: Homo sapiens
Category: Disease

Description:
Cardiolipin (CL) is an important component of the inner mitochondrial membrane where it constitutes about 20% of the total lipid composition. It is essential for the optimal function of numerous enzymes that are involved in mitochondrial energy metabolism. (Wikipedia) Cardiolipin biosynthesis occurs mainly in the mitochondria, but there also exists an alternative synthesis route for CDP-diacylglycerol that takes place in the endoplasmic reticulum. This second route may supplement this pathway. All membrane-localized enzymes are coloured dark green in the image. First, dihydroxyacetone phosphate (or glycerone phosphate) from glycolysis is used by the cytosolic enzyme glycerol-3-phosphate dehydrogenase [NAD(+)] to synthesize sn-glycerol 3-phosphate. Second, the mitochondrial outer membrane enzyme glycerol-3-phosphate acyltransferase esterifies an acyl-group to the sn-1 position of sn-glycerol 3-phosphate to form 1-acyl-sn-glycerol 3-phosphate (lysophosphatidic acid or LPA). Third, the enzyme 1-acyl-sn-glycerol-3-phosphate acyltransferase converts LPA into phosphatidic acid (PA or 1,2-diacyl-sn-glycerol 3-phosphate) by esterifying an acyl-group to the sn-2 position of the glycerol backbone. PA is then transferred to the inner mitochondrial membrane to continue cardiolipin synthesis. Fourth, magnesium-dependent phosphatidate cytidylyltransferase catalyzes the conversion of PA into CDP-diacylglycerol. Fifth, CDP-diacylglycerol--glycerol-3-phosphate 3-phosphatidyltransferase synthesizes phosphatidylglycerophosphate (PGP). Sixth, phosphatidylglycerophosphatase and protein-tyrosine phosphatase dephosphorylates PGP to form phosphatidylglycerol (PG). Last, cardiolipin synthase catalyzes the synthesis of cardiolipin by transferring a phosphatidyl group from a second CDP-diacylglycerol to PG. It requires a divalent metal cation cofactor. Newly synthesized cardiolipins undergo remodeling, a process carried out by the enzyme tafazzin. A mutated tafazzin gene disrupts this post-synthetic remodeling and causes Barth syndrome (BTHS), an X-linked human disease (PMID: 16973164). BTHS patients seem to lack acyl specificity and consequently, many potential cardiolipin species can exist (PMID: 16226238).

Proteins:
Phosphatidate cytidylyltransferase 2 (CDS2, O95674); Cardiolipin synthase (CRLS1, Q9UJA2); CDP-diacylglycerol--glycerol-3-phosphate 3-phosphatidyltransferase, mitochondrial (PGS1, Q32NB8); Glycerol-3-phosphate acyltransferase 1, mitochondrial (GPAM, Q9HCL2); Glycerol-3-phosphate dehydrogenase [NAD(+)], cytoplasmic (GPD1, P21695); Phosphatidylglycerophosphatase and protein-tyrosine phosphatase 1 (PTPMT1, Q8WUK0); 1-acyl-sn-glycerol-3-phosphate acyltransferase epsilon (AGPAT5, Q9NUQ2)

Metabolites:
Anteisoheptadecanoyl-CoA; Anteisotridecanoyl-CoA; CDP-DG(a-13:0/a-17:0); CDP-DG(a-13:0/i-12:0); CL(a-13:0/a-17:0/a-13:0/i-12:0); Coenzyme A; Cytidine monophosphate; Cytidine triphosphate; Dihydroxyacetone phosphate; Glycerol 3-phosphate; Hydrogen Ion; LPA(a-13:0/0:0); NAD; NADH; PA(a-13:0/a-17:0); PG(a-13:0/a-17:0); PGP(a-13:0/a-17:0); Phosphate; Pyrophosphate; Water

Steps:
1. NADH + Dihydroxyacetone phosphate + Hydrogen Ion => NAD + Glycerol 3-phosphate; catalyst: Glycerol-3-phosphate dehydrogenase [NAD(+)], cytoplasmic (GPD1)
2. Anteisotridecanoyl-CoA + Glycerol 3-phosphate => Coenzyme A + LPA(a-13:0/0:0); catalyst: Glycerol-3-phosphate acyltransferase 1, mitochondrial (GPAM)
3. Anteisoheptadecanoyl-CoA + LPA(a-13:0/0:0) => Coenzyme A + PA(a-13:0/a-17:0); catalyst: 1-acyl-sn-glycerol-3-phosphate acyltransferase epsilon (AGPAT5)
4. Cytidine triphosphate + PA(a-13:0/a-17:0) => CDP-DG(a-13:0/a-17:0) + Pyrophosphate; catalyst: Phosphatidate cytidylyltransferase 2 (CDS2); EC 2.7.7.41
5. CDP-DG(a-13:0/a-17:0) + Glycerol 3-phosphate => Cytidine monophosphate + PGP(a-13:0/a-17:0); catalyst: CDP-diacylglycerol--glycerol-3-phosphate 3-phosphatidyltransferase, mitochondrial (PGS1); EC 2.7.8.5
6. Water + PGP(a-13:0/a-17:0) => PG(a-13:0/a-17:0) + Phosphate; catalyst: Phosphatidylglycerophosphatase and protein-tyrosine phosphatase 1 (PTPMT1)
7. PG(a-13:0/a-17:0) + CDP-DG(a-13:0/i-12:0) => Cytidine monophosphate + CL(a-13:0/a-17:0/a-13:0/i-12:0); catalyst: Cardiolipin synthase (CRLS1)

Linked pathways:
Glycolysis via Dihydroxyacetone phosphate

References:
PMID 16678169, PMID 21173190, PMID 22409430, PMID 18238778, PMID 16460752, PMID 24549054, PMID 7772607, PMID 14702039, PMID 17974005